A KEGG organism pathway
Organism: Pedobacter ginsengisoli (Prokaryotes > Bacteria > Bacteroidota > Pedobacter)
Projected from a reference pathway through KEGG orthologs, so not all of it need apply to this organism.
Only part of this genome's gene assignments is listed here.

Reaction sequence 1:
(1) Acetyl-[acyl-carrier protein] + Malonyl-[acyl-carrier protein] => Acetoacetyl-[acp]. Acetyl-[acyl-carrier protein] + Malonyl-[acyl-carrier protein] <=> Acetoacetyl-[acp] + CO2 + Acyl-carrier protein (R04355, EC 2.3.1.179). Catalysed by 3-oxoacyl-[acyl-carrier-protein] synthase II: fabF (CPT03_10330), fabF (CPT03_18060).
(2) Acetoacetyl-[acp] => (3R)-3-Hydroxybutanoyl-[acyl-carrier protein]. (3R)-3-Hydroxybutanoyl-[acyl-carrier protein] + NADP+ <=> Acetoacetyl-[acp] + NADPH + H+ (R04533, EC 1.1.1.100). Catalysed by 3-oxoacyl-[acyl-carrier protein] reductase: CPT03_10445, CPT03_14230, fabG (CPT03_21635).
(3) (3R)-3-Hydroxybutanoyl-[acyl-carrier protein] => But-2-enoyl-[acyl-carrier protein]. (3R)-3-Hydroxybutanoyl-[acyl-carrier protein] <=> But-2-enoyl-[acyl-carrier protein] + H2O (R04428, EC 4.2.1.59). Catalysed by 3-hydroxyacyl-[acyl-carrier-protein] dehydratase: CPT03_10175; UDP-3-O-[3-hydroxymyristoyl] N-acetylglucosamine deacetylase / 3-hydroxyacyl-[acyl-carrier-protein] dehydratase: CPT03_18535.
(4) But-2-enoyl-[acyl-carrier protein] => Butyryl-[acp]. Butyryl-[acp] + NAD+ <=> But-2-enoyl-[acyl-carrier protein] + NADH + H+ (R04429, EC 1.3.1.9). Catalysed by enoyl-[acyl-carrier protein] reductase I: CPT03_00165; enoyl-[acyl-carrier protein] reductase / trans-2-enoyl-CoA reductase (NAD+): CPT03_08310; enoyl-[acyl-carrier protein] reductase II: CPT03_16350. Alternatively: Butyryl-[acp] + NADP+ <=> But-2-enoyl-[acyl-carrier protein] + NADPH + H+ (R04430, EC 1.3.1.10). Catalysed by enoyl-[acyl-carrier protein] reductase I: CPT03_00165.
(5) Butyryl-[acp] + Malonyl-[acyl-carrier protein] => 3-Oxohexanoyl-[acp]. Butyryl-[acp] + Malonyl-[acyl-carrier protein] <=> 3-Oxohexanoyl-[acp] + CO2 + Acyl-carrier protein (R04952, EC 2.3.1.179). Catalysed by 3-oxoacyl-[acyl-carrier-protein] synthase II: fabF.
(6) 3-Oxohexanoyl-[acp] => (3R)-3-Hydroxyhexanoyl-[acyl-carrier protein]. (3R)-3-Hydroxyhexanoyl-[acyl-carrier protein] + NADP+ <=> 3-Oxohexanoyl-[acp] + NADPH + H+ (R04953, EC 1.1.1.100). Catalysed by 3-oxoacyl-[acyl-carrier protein] reductase: CPT03_10445, CPT03_14230, fabG.
(7) (3R)-3-Hydroxyhexanoyl-[acyl-carrier protein] => trans-Hex-2-enoyl-[acp]. (3R)-3-Hydroxyhexanoyl-[acyl-carrier protein] <=> trans-Hex-2-enoyl-[acp] + H2O (R04954, EC 4.2.1.59). Catalysed by 3-hydroxyacyl-[acyl-carrier-protein] dehydratase: CPT03_10175; UDP-3-O-[3-hydroxymyristoyl] N-acetylglucosamine deacetylase / 3-hydroxyacyl-[acyl-carrier-protein] dehydratase: CPT03_18535.
(8) trans-Hex-2-enoyl-[acp] => Hexanoyl-[acp]. Hexanoyl-[acp] + NAD+ <=> trans-Hex-2-enoyl-[acp] + NADH + H+ (R04955, EC 1.3.1.9). Catalysed by enoyl-[acyl-carrier protein] reductase I: CPT03_00165; enoyl-[acyl-carrier protein] reductase / trans-2-enoyl-CoA reductase (NAD+): CPT03_08310; enoyl-[acyl-carrier protein] reductase II: CPT03_16350. Alternatively: Hexanoyl-[acp] + NADP+ <=> trans-Hex-2-enoyl-[acp] + NADPH + H+ (R04956, EC 1.3.1.10). Catalysed by enoyl-[acyl-carrier protein] reductase I: CPT03_00165.
(9) Hexanoyl-[acp] + Malonyl-[acyl-carrier protein] => 3-Oxooctanoyl-[acp]. Hexanoyl-[acp] + Malonyl-[acyl-carrier protein] <=> 3-Oxooctanoyl-[acp] + CO2 + Acyl-carrier protein (R04957, EC 2.3.1.179). Catalysed by 3-oxoacyl-[acyl-carrier-protein] synthase II: fabF.
(10) 3-Oxooctanoyl-[acp] => (3R)-3-Hydroxyoctanoyl-[acyl-carrier protein]. (3R)-3-Hydroxyoctanoyl-[acyl-carrier protein] + NADP+ <=> 3-Oxooctanoyl-[acp] + NADPH + H+ (R04536, EC 1.1.1.100). Catalysed by 3-oxoacyl-[acyl-carrier protein] reductase: CPT03_10445, CPT03_14230, fabG.
(11) (3R)-3-Hydroxyoctanoyl-[acyl-carrier protein] => trans-Oct-2-enoyl-[acp]. (3R)-3-Hydroxyoctanoyl-[acyl-carrier protein] <=> trans-Oct-2-enoyl-[acp] + H2O (R04537, EC 4.2.1.59). Catalysed by 3-hydroxyacyl-[acyl-carrier-protein] dehydratase: CPT03_10175; UDP-3-O-[3-hydroxymyristoyl] N-acetylglucosamine deacetylase / 3-hydroxyacyl-[acyl-carrier-protein] dehydratase: CPT03_18535.
(12) trans-Oct-2-enoyl-[acp] => Octanoyl-[acp]. Octanoyl-[acp] + NAD+ <=> trans-Oct-2-enoyl-[acp] + NADH + H+ (R04958, EC 1.3.1.9). Catalysed by enoyl-[acyl-carrier protein] reductase I: CPT03_00165; enoyl-[acyl-carrier protein] reductase / trans-2-enoyl-CoA reductase (NAD+): CPT03_08310; enoyl-[acyl-carrier protein] reductase II: CPT03_16350. Alternatively: Octanoyl-[acp] + NADP+ <=> trans-Oct-2-enoyl-[acp] + NADPH + H+ (R04959, EC 1.3.1.10). Catalysed by enoyl-[acyl-carrier protein] reductase I: CPT03_00165.
(13) Octanoyl-[acp] + Malonyl-[acyl-carrier protein] => 3-Oxodecanoyl-[acp]. Octanoyl-[acp] + Malonyl-[acyl-carrier protein] <=> 3-Oxodecanoyl-[acp] + CO2 + Acyl-carrier protein (R04960, EC 2.3.1.179). Catalysed by 3-oxoacyl-[acyl-carrier-protein] synthase II: fabF.
(14) 3-Oxodecanoyl-[acp] => (3R)-3-Hydroxydecanoyl-[acyl-carrier protein]. (3R)-3-Hydroxydecanoyl-[acyl-carrier protein] + NADP+ <=> 3-Oxodecanoyl-[acp] + NADPH (R04534, EC 1.1.1.100). Catalysed by 3-oxoacyl-[acyl-carrier protein] reductase: CPT03_10445, CPT03_14230, fabG.
(15) (3R)-3-Hydroxydecanoyl-[acyl-carrier protein] => trans-Dec-2-enoyl-[acp]. (3R)-3-Hydroxydecanoyl-[acyl-carrier protein] <=> trans-Dec-2-enoyl-[acp] + H2O (R04535, EC 4.2.1.59). Catalysed by 3-hydroxyacyl-[acyl-carrier-protein] dehydratase: CPT03_10175; UDP-3-O-[3-hydroxymyristoyl] N-acetylglucosamine deacetylase / 3-hydroxyacyl-[acyl-carrier-protein] dehydratase: CPT03_18535.
(16) trans-Dec-2-enoyl-[acp] => Decanoyl-[acp]. Decanoyl-[acp] + NAD+ <=> trans-Dec-2-enoyl-[acp] + NADH + H+ (R04961, EC 1.3.1.9). Catalysed by enoyl-[acyl-carrier protein] reductase I: CPT03_00165; enoyl-[acyl-carrier protein] reductase / trans-2-enoyl-CoA reductase (NAD+): CPT03_08310; enoyl-[acyl-carrier protein] reductase II: CPT03_16350. Alternatively: Decanoyl-[acp] + NADP+ <=> trans-Dec-2-enoyl-[acp] + NADPH + H+ (R04962, EC 1.3.1.10). Catalysed by enoyl-[acyl-carrier protein] reductase I: CPT03_00165.
(17) Decanoyl-[acp] + Malonyl-[acyl-carrier protein] => 3-Oxododecanoyl-[acp]. Decanoyl-[acp] + Malonyl-[acyl-carrier protein] <=> 3-Oxododecanoyl-[acp] + CO2 + Acyl-carrier protein (R04963, EC 2.3.1.179). Catalysed by 3-oxoacyl-[acyl-carrier-protein] synthase II: fabF.
(18) 3-Oxododecanoyl-[acp] => (3R)-3-Hydroxydodecanoyl-[acyl-carrier protein]. (3R)-3-Hydroxydodecanoyl-[acyl-carrier protein] + NADP+ <=> 3-Oxododecanoyl-[acp] + NADPH + H+ (R04964, EC 1.1.1.100). Catalysed by 3-oxoacyl-[acyl-carrier protein] reductase: CPT03_10445, CPT03_14230, fabG.
(19) (3R)-3-Hydroxydodecanoyl-[acyl-carrier protein] => trans-Dodec-2-enoyl-[acp]. (3R)-3-Hydroxydodecanoyl-[acyl-carrier protein] <=> trans-Dodec-2-enoyl-[acp] + H2O (R04965, EC 4.2.1.59). Catalysed by 3-hydroxyacyl-[acyl-carrier-protein] dehydratase: CPT03_10175; UDP-3-O-[3-hydroxymyristoyl] N-acetylglucosamine deacetylase / 3-hydroxyacyl-[acyl-carrier-protein] dehydratase: CPT03_18535.
(20) trans-Dodec-2-enoyl-[acp] => Dodecanoyl-[acyl-carrier protein]. Dodecanoyl-[acyl-carrier protein] + NAD+ <=> trans-Dodec-2-enoyl-[acp] + NADH + H+ (R04724, EC 1.3.1.9). Catalysed by enoyl-[acyl-carrier protein] reductase I: CPT03_00165; enoyl-[acyl-carrier protein] reductase / trans-2-enoyl-CoA reductase (NAD+): CPT03_08310; enoyl-[acyl-carrier protein] reductase II: CPT03_16350. Alternatively: Dodecanoyl-[acyl-carrier protein] + NADP+ <=> trans-Dodec-2-enoyl-[acp] + NADPH + H+ (R04725, EC 1.3.1.10). Catalysed by enoyl-[acyl-carrier protein] reductase I: CPT03_00165.
(21) Dodecanoyl-[acyl-carrier protein] + Malonyl-[acyl-carrier protein] => 3-Oxotetradecanoyl-[acp]. Dodecanoyl-[acyl-carrier protein] + Malonyl-[acyl-carrier protein] <=> 3-Oxotetradecanoyl-[acp] + CO2 + Acyl-carrier protein (R04726, EC 2.3.1.179). Catalysed by 3-oxoacyl-[acyl-carrier-protein] synthase II: fabF.
(22) 3-Oxotetradecanoyl-[acp] => (3R)-3-Hydroxytetradecanoyl-[acyl-carrier protein]. (3R)-3-Hydroxytetradecanoyl-[acyl-carrier protein] + NADP+ <=> 3-Oxotetradecanoyl-[acp] + NADPH + H+ (R04566, EC 1.1.1.100). Catalysed by 3-oxoacyl-[acyl-carrier protein] reductase: CPT03_10445, CPT03_14230, fabG.
(23) (3R)-3-Hydroxytetradecanoyl-[acyl-carrier protein] => trans-Tetradec-2-enoyl-[acp]. (3R)-3-Hydroxytetradecanoyl-[acyl-carrier protein] <=> trans-Tetradec-2-enoyl-[acp] + H2O (R04568, EC 4.2.1.59). Catalysed by 3-hydroxyacyl-[acyl-carrier-protein] dehydratase: CPT03_10175; UDP-3-O-[3-hydroxymyristoyl] N-acetylglucosamine deacetylase / 3-hydroxyacyl-[acyl-carrier-protein] dehydratase: CPT03_18535.
(24) trans-Tetradec-2-enoyl-[acp] => Tetradecanoyl-[acp]. Tetradecanoyl-[acp] + NAD+ <=> trans-Tetradec-2-enoyl-[acp] + NADH + H+ (R04966, EC 1.3.1.9). Catalysed by enoyl-[acyl-carrier protein] reductase I: CPT03_00165; enoyl-[acyl-carrier protein] reductase / trans-2-enoyl-CoA reductase (NAD+): CPT03_08310; enoyl-[acyl-carrier protein] reductase II: CPT03_16350. Alternatively: Tetradecanoyl-[acp] + NADP+ <=> trans-Tetradec-2-enoyl-[acp] + NADPH + H+ (R04967, EC 1.3.1.10). Catalysed by enoyl-[acyl-carrier protein] reductase I: CPT03_00165.
(25) Tetradecanoyl-[acp] + Malonyl-[acyl-carrier protein] => 3-Oxohexadecanoyl-[acp]. Tetradecanoyl-[acp] + Malonyl-[acyl-carrier protein] <=> 3-Oxohexadecanoyl-[acp] + CO2 + Acyl-carrier protein (R04968, EC 2.3.1.179). Catalysed by 3-oxoacyl-[acyl-carrier-protein] synthase II: fabF.
(26) 3-Oxohexadecanoyl-[acp] => (3R)-3-Hydroxypalmitoyl-[acyl-carrier protein]. (3R)-3-Hydroxypalmitoyl-[acyl-carrier protein] + NADP+ <=> 3-Oxohexadecanoyl-[acp] + NADPH + H+ (R04543, EC 1.1.1.100). Catalysed by 3-oxoacyl-[acyl-carrier protein] reductase: CPT03_10445, CPT03_14230, fabG.
(27) (3R)-3-Hydroxypalmitoyl-[acyl-carrier protein] => trans-Hexadec-2-enoyl-[acp]. (3R)-3-Hydroxypalmitoyl-[acyl-carrier protein] <=> trans-Hexadec-2-enoyl-[acp] + H2O (R04544, EC 4.2.1.59). Catalysed by 3-hydroxyacyl-[acyl-carrier-protein] dehydratase: CPT03_10175; UDP-3-O-[3-hydroxymyristoyl] N-acetylglucosamine deacetylase / 3-hydroxyacyl-[acyl-carrier-protein] dehydratase: CPT03_18535.
(28) trans-Hexadec-2-enoyl-[acp] => Hexadecanoyl-[acp]. Hexadecanoyl-[acp] + NAD+ <=> trans-Hexadec-2-enoyl-[acp] + NADH + H+ (R04969, EC 1.3.1.9). Catalysed by enoyl-[acyl-carrier protein] reductase I: CPT03_00165; enoyl-[acyl-carrier protein] reductase / trans-2-enoyl-CoA reductase (NAD+): CPT03_08310; enoyl-[acyl-carrier protein] reductase II: CPT03_16350. Alternatively: Hexadecanoyl-[acp] + NADP+ <=> trans-Hexadec-2-enoyl-[acp] + NADPH + H+ (R04970, EC 1.3.1.10). Catalysed by enoyl-[acyl-carrier protein] reductase I: CPT03_00165.

Reaction sequence 2 (genes listed for only part of it):
(1) Acetyl-CoA => Malonyl-CoA. ATP + Acetyl-CoA + HCO3- <=> ADP + Orthophosphate + Malonyl-CoA (R00742, EC 6.4.1.2). Catalysed by acetyl-CoA carboxylase, biotin carboxylase subunit: accC (CPT03_12775), accC (CPT03_16195); acetyl-CoA carboxylase carboxyl transferase subunit alpha: CPT03_21125; acetyl-CoA carboxylase carboxyl transferase subunit beta: CPT03_01450; acetyl-CoA carboxylase biotin carboxyl carrier protein: accB (CPT03_16190).
(2) Malonyl-CoA => Malonyl-[acyl-carrier protein]. Malonyl-CoA + Acyl-carrier protein <=> CoA + Malonyl-[acyl-carrier protein] (R01626, EC 2.3.1.39). Catalysed by [acyl-carrier-protein] S-malonyltransferase: fabD (CPT03_17635).
(3) From the substrate of step 1: Acetyl-CoA => Acetyl-[acyl-carrier protein]. Reaction R01624.
(4) Acetyl-[acyl-carrier protein] + Malonyl-[acyl-carrier protein] => Acetoacetyl-[acp]. Reaction R04355 (fabF), as in step 1 of reaction sequence 1.
  Alternative to steps 3-4: Acetyl-CoA + Malonyl-[acyl-carrier protein] => Acetoacetyl-[acp]. Acetyl-CoA + Malonyl-[acyl-carrier protein] <=> Acetoacetyl-[acp] + CoA + CO2 (R10707, EC 2.3.1.180). Catalysed by 3-oxoacyl-[acyl-carrier-protein] synthase III: CPT03_05450, CPT03_16185, CPT03_18715, CPT03_19900.

Further reactions:
  (S)-3-Hydroxyhexadecanoyl-CoA <=> 3-Oxopalmitoyl-CoA. (S)-3-Hydroxyhexadecanoyl-CoA + NAD+ <=> 3-Oxopalmitoyl-CoA + NADH + H+ (R04737, EC 1.1.1.35). Catalysed by 3-hydroxyacyl-CoA dehydrogenase: CPT03_15865.
  (S)-3-Hydroxytetradecanoyl-CoA <=> 3-Oxotetradecanoyl-CoA. (S)-3-Hydroxytetradecanoyl-CoA + NAD+ <=> 3-Oxotetradecanoyl-CoA + NADH (R04739, EC 1.1.1.35). Catalysed by 3-hydroxyacyl-CoA dehydrogenase: CPT03_15865.
  (S)-3-Hydroxydodecanoyl-CoA <=> 3-Oxododecanoyl-CoA. (S)-3-Hydroxydodecanoyl-CoA + NAD+ <=> 3-Oxododecanoyl-CoA + NADH + H+ (R04741, EC 1.1.1.35). Catalysed by 3-hydroxyacyl-CoA dehydrogenase: CPT03_15865.
  (S)-Hydroxydecanoyl-CoA <=> 3-Oxodecanoyl-CoA. (S)-Hydroxydecanoyl-CoA + NAD+ <=> 3-Oxodecanoyl-CoA + NADH + H+ (R04743, EC 1.1.1.35). Catalysed by 3-hydroxyacyl-CoA dehydrogenase: CPT03_15865.
  (S)-3-Hydroxyoctanoyl-CoA <=> 3-Oxooctanoyl-CoA. (S)-3-Hydroxyoctanoyl-CoA + NAD+ <=> 3-Oxooctanoyl-CoA + NADH + H+ (R04745, EC 1.1.1.35). Catalysed by 3-hydroxyacyl-CoA dehydrogenase: CPT03_15865.
  (S)-Hydroxyhexanoyl-CoA <=> 3-Oxohexanoyl-CoA. (S)-Hydroxyhexanoyl-CoA + NAD+ <=> 3-Oxohexanoyl-CoA + NADH + H+ (R04748, EC 1.1.1.35). Catalysed by 3-hydroxyacyl-CoA dehydrogenase: CPT03_15865.
  3-Oxohexanoyl-CoA <=> Butanoyl-CoA + Acetyl-CoA. Acetyl-CoA + Butanoyl-CoA <=> CoA + 3-Oxohexanoyl-CoA (R01177, EC 2.3.1.9). Catalysed by acetyl-CoA C-acetyltransferase: CPT03_03140.
  (S)-3-Hydroxybutanoyl-CoA <=> Acetoacetyl-CoA. (S)-3-Hydroxybutanoyl-CoA + NAD+ <=> Acetoacetyl-CoA + NADH + H+ (R01975, EC 1.1.1.35). Catalysed by 3-hydroxyacyl-CoA dehydrogenase: CPT03_15865.
  Acetoacetyl-CoA <=> Acetyl-CoA. 2 Acetyl-CoA <=> CoA + Acetoacetyl-CoA (R00238, EC 2.3.1.9). Catalysed by acetyl-CoA C-acetyltransferase: CPT03_03140.
  Hexadecanoic acid => Palmitoyl-CoA. ATP + Hexadecanoic acid + CoA <=> AMP + Palmitoyl-CoA + Diphosphate (R01280, EC 6.2.1.3). Catalysed by long-chain-fatty-acid---CoA ligase: CPT03_02790, CPT03_15885.
  Hexadecanoyl-[acp] => 3-Oxostearoyl-[acp]. Hexadecanoyl-[acp] + Malonyl-[acyl-carrier protein] <=> 3-Oxostearoyl-[acp] + Acyl-carrier protein + CO2 (R07762, EC 2.3.1.179). Catalysed by 3-oxoacyl-[acyl-carrier-protein] synthase II: fabF.
  3-Oxostearoyl-[acp] => (3R)-3-Hydroxyoctadecanoyl-[acyl-carrier protein]. 3-Oxostearoyl-[acp] + NADPH + H+ <=> (3R)-3-Hydroxyoctadecanoyl-[acyl-carrier protein] + NADP+ (R07763, EC 1.1.1.100). Catalysed by 3-oxoacyl-[acyl-carrier protein] reductase: CPT03_10445, CPT03_14230, fabG.
  (3R)-3-Hydroxyoctadecanoyl-[acyl-carrier protein] => (2E)-Octadecenoyl-[acp]. (3R)-3-Hydroxyoctadecanoyl-[acyl-carrier protein] <=> (2E)-Octadecenoyl-[acp] + H2O (R07764, EC 2.3.1.-, 4.2.1.-). Catalysed by 3-hydroxyacyl-[acyl-carrier-protein] dehydratase: CPT03_10175.
  (2E)-Octadecenoyl-[acp] => Octadecanoyl-[acyl-carrier protein]. (2E)-Octadecenoyl-[acp] + NADH + H+ <=> Octadecanoyl-[acyl-carrier protein] + NAD+ (R07765, EC 1.3.1.9). Catalysed by enoyl-[acyl-carrier protein] reductase I: CPT03_00165; enoyl-[acyl-carrier protein] reductase II: CPT03_16350.
  Links Octadecanoyl-[acyl-carrier protein] and Oleoyl-[acyl-carrier protein]. Octadecanoyl-[acyl-carrier protein] + 2 Reduced ferredoxin + Oxygen + 2 H+ <=> Oleoyl-[acyl-carrier protein] + 2 Oxidized ferredoxin + 2 H2O (R03370, EC 1.14.19.2). Catalysed by acyl-[acyl-carrier protein] desaturase: CPT03_00235.
  Links Stearoyl-CoA and Oleoyl-CoA. Stearoyl-CoA + 2 Ferrocytochrome b5 + Oxygen + 2 H+ <=> Oleoyl-CoA + 2 Ferricytochrome b5 + 2 H2O (R02222, EC 1.14.19.1). Catalysed by stearoyl-CoA desaturase (Delta-9 desaturase): CPT03_14360.

This pathway is Fatty acid metabolism - Pedobacter ginsengisoli.
KEGG pathway pgs01212
Class: Pathway map

Modules complete in this genome:
  beta-Oxidation, acyl-CoA synthesis (M00086)
  Fatty acid biosynthesis, initiation (M00082)
  Fatty acid biosynthesis, elongation (M00083)
